Symbiobacterium_thermophilum_IAM_14863_SEED_model (yw595/SEED): Coenzyme A Biosynthesis
Organism: Symbiobacterium thermophilum IAM 14863
7 reactions and 6 genes.

reaction | equation | compartment | EC | gene rule | PMID
rxn12510: ATP:pantothenate 4'-phosphotransferase | ATP + PAN ⇌ ADP + 4-phosphopantothenate | cytosol | 2.7.1.33 | peg.3054 and peg.3055 | -
rxn12512: (R)-4'-Phosphopantothenate:L-cysteine ligase | ATP + L-Cysteine + 4-phosphopantothenate → PPi + AMP + (R)-4'-Phosphopantothenoyl-L-cysteine | cytosol | 6.3.2.5 | peg.1286 | -
rxn02341: N-[(R)-4'-Phosphopantothenoyl]-L-cysteine carboxy-lyase | H+ + (R)-4'-Phosphopantothenoyl-L-cysteine → CO2 + Phosphopantetheine | cytosol | 4.1.1.36 | peg.1286 | -
rxn02175: ATP:pantetheine-4'-phosphate adenylyltransferase | ATP + Phosphopantetheine ⇌ PPi + Dephospho-CoA | cytosol | 2.7.7.3 | peg.1381 | -
rxn00100: ATP:dephospho-CoA 3'-phosphotransferase | ATP + Dephospho-CoA → ADP + CoA | cytosol | 2.7.1.24 | peg.815 | -
rxn09177: phosphopantothenate-cysteine ligase | CTP + L-Cysteine + 4-phosphopantothenate → PPi + CMP + (R)-4'-Phosphopantothenoyl-L-cysteine | cytosol | 6.3.2.5 | peg.1286 | -
rxn01790: (R)-Pantoate:NADP+ 2-oxidoreductase | NADP + Pantoate ⇌ NADPH + H+ + 2-Dehydropantoate | cytosol | 1.1.1.169 | peg.2576 | -

Genes: peg.3054, peg.3055, peg.815, peg.1286, peg.1381, peg.2576